# Biosynthesis of secondary metabolites - Porphyromonas somerae (part 1 of 2)
KEGG pathway psoe01110
Organism: Porphyromonas somerae (Prokaryotes > Bacteria > Bacteroidota > Porphyromonas)
Projected from a reference pathway through KEGG orthologs, so not all of it need apply to this organism.
Class: Pathway map

## Riboflavin biosynthesis, plants and bacteria, GTP => riboflavin/FMN/FAD (module M00125, complete in this genome)
1) GTP <=> 2,5-Diamino-6-(5-phospho-D-ribosylamino)pyrimidin-4(3H)-one. GTP + 4 H2O <=> Formate + 2,5-Diamino-6-(5-phospho-D-ribosylamino)pyrimidin-4(3H)-one + 2 Orthophosphate (R00425, EC 3.5.4.25). Catalysed by 3,4-dihydroxy 2-butanone 4-phosphate synthase / GTP cyclohydrolase II: ribBA (CE91St14_04180).
2) 2,5-Diamino-6-(5-phospho-D-ribosylamino)pyrimidin-4(3H)-one <=> 5-Amino-6-(5'-phosphoribosylamino)uracil. 2,5-Diamino-6-(5-phospho-D-ribosylamino)pyrimidin-4(3H)-one + H2O <=> 5-Amino-6-(5'-phosphoribosylamino)uracil + Ammonia (R03459, EC 3.5.4.26). Catalysed by diaminohydroxyphosphoribosylaminopyrimidine deaminase / 5-amino-6-(5-phosphoribosylamino)uracil reductase: CE91St14_10890.
3) 5-Amino-6-(5'-phosphoribosylamino)uracil <=> 5-Amino-6-(5'-phospho-D-ribitylamino)uracil. 5-Amino-6-(5'-phospho-D-ribitylamino)uracil + NADP+ <=> 5-Amino-6-(5'-phosphoribosylamino)uracil + NADPH + H+ (R03458, EC 1.1.1.193). Catalysed by diaminohydroxyphosphoribosylaminopyrimidine deaminase / 5-amino-6-(5-phosphoribosylamino)uracil reductase: CE91St14_10890.
4) 5-Amino-6-(5'-phospho-D-ribitylamino)uracil <=> 5-Amino-6-(1-D-ribitylamino)uracil. 5-Amino-6-(5'-phospho-D-ribitylamino)uracil + H2O <=> 5-Amino-6-(1-D-ribitylamino)uracil + Orthophosphate (R07280, EC 3.1.3.104). Catalysed by 5-amino-6-(5-phospho-D-ribitylamino)uracil phosphatase: CE91St14_06660.
5) New starting compound: D-Ribulose 5-phosphate <=> L-3,4-Dihydroxybutan-2-one 4-phosphate. D-Ribulose 5-phosphate <=> L-3,4-Dihydroxybutan-2-one 4-phosphate + Formate (R07281, EC 4.1.99.12). Catalysed by 3,4-dihydroxy 2-butanone 4-phosphate synthase: ribB (CE91St14_21310); 3,4-dihydroxy 2-butanone 4-phosphate synthase / GTP cyclohydrolase II: ribBA.
6) 5-Amino-6-(1-D-ribitylamino)uracil + L-3,4-Dihydroxybutan-2-one 4-phosphate <=> 6,7-Dimethyl-8-(D-ribityl)lumazine. 5-Amino-6-(1-D-ribitylamino)uracil + L-3,4-Dihydroxybutan-2-one 4-phosphate <=> 6,7-Dimethyl-8-(D-ribityl)lumazine + 2 H2O + Orthophosphate (R04457, EC 2.5.1.78). Catalysed by 6,7-dimethyl-8-ribityllumazine synthase: ribH (CE91St14_12230).
7) 6,7-Dimethyl-8-(D-ribityl)lumazine <=> Riboflavin. 2 6,7-Dimethyl-8-(D-ribityl)lumazine <=> Riboflavin + 5-Amino-6-(1-D-ribitylamino)uracil (R00066, EC 2.5.1.9). Catalysed by riboflavin synthase: CE91St14_00190.
8) Riboflavin <=> FMN. ATP + Riboflavin <=> ADP + FMN (R00549, EC 2.7.1.26). Catalysed by riboflavin kinase / FMN adenylyltransferase: ribF (CE91St14_18730).
9) FMN <=> FAD. ATP + FMN <=> Diphosphate + FAD (R00161, EC 2.7.7.2). Catalysed by riboflavin kinase / FMN adenylyltransferase: ribF.

## dTDP-L-Rha biosynthesis, Glc-1P => dTDP-L-Rha (module M00793, complete in this genome)
1) D-Glucose 1-phosphate <=> dTDP-glucose. dTTP + D-Glucose 1-phosphate <=> Diphosphate + dTDP-glucose (R02328, EC 2.7.7.24). Catalysed by glucose-1-phosphate thymidylyltransferase: rmlA (CE91St14_11260).
2) dTDP-glucose <=> dTDP-4-oxo-6-deoxy-D-glucose. dTDP-glucose <=> dTDP-4-oxo-6-deoxy-D-glucose + H2O (R06513, EC 4.2.1.46). Catalysed by dTDP-glucose 4,6-dehydratase: CE91St14_04140.
3) dTDP-4-oxo-6-deoxy-D-glucose <=> dTDP-4-dehydro-beta-L-rhamnose (R06514, EC 5.1.3.13). Catalysed by dTDP-4-dehydrorhamnose 3,5-epimerase: CE91St14_04050.
4) dTDP-4-dehydro-beta-L-rhamnose <=> dTDP-L-rhamnose. dTDP-L-rhamnose + NADP+ <=> dTDP-4-dehydro-beta-L-rhamnose + NADPH + H+ (R02777, EC 1.1.1.133). Catalysed by dTDP-4-dehydrorhamnose reductase: CE91St14_16330.

## C5 isoprenoid biosynthesis, non-mevalonate pathway (module M00096, partly present)
1) D-Glyceraldehyde 3-phosphate + Pyruvate <=> 1-Deoxy-D-xylulose 5-phosphate. Pyruvate + D-Glyceraldehyde 3-phosphate <=> 1-Deoxy-D-xylulose 5-phosphate + CO2 (R05636, EC 2.2.1.7). Catalysed by 1-deoxy-D-xylulose-5-phosphate synthase: dxs (CE91St14_07830).
2) 1-Deoxy-D-xylulose 5-phosphate <=> 2-C-Methyl-D-erythritol 4-phosphate. 2-C-Methyl-D-erythritol 4-phosphate + NADP+ <=> 1-Deoxy-D-xylulose 5-phosphate + NADPH + H+ (R05688, EC 1.1.1.267). Catalysed by 1-deoxy-D-xylulose-5-phosphate reductoisomerase: dxr (CE91St14_16290).
3) 2-C-Methyl-D-erythritol 4-phosphate <=> 4-(Cytidine 5'-diphospho)-2-C-methyl-D-erythritol. 2-C-Methyl-D-erythritol 4-phosphate + CTP <=> 4-(Cytidine 5'-diphospho)-2-C-methyl-D-erythritol + Diphosphate (R05633, EC 2.7.7.60). Catalysed by 2-C-methyl-D-erythritol 4-phosphate cytidylyltransferase: ispD (CE91St14_20240).
4) 4-(Cytidine 5'-diphospho)-2-C-methyl-D-erythritol <=> 2-Phospho-4-(cytidine 5'-diphospho)-2-C-methyl-D-erythritol. 4-(Cytidine 5'-diphospho)-2-C-methyl-D-erythritol + ATP <=> 2-Phospho-4-(cytidine 5'-diphospho)-2-C-methyl-D-erythritol + ADP (R05634, EC 2.7.1.148). Catalysed by 4-diphosphocytidyl-2-C-methyl-D-erythritol kinase: ispE (CE91St14_22440).
5) 2-Phospho-4-(cytidine 5'-diphospho)-2-C-methyl-D-erythritol <=> 2-C-Methyl-D-erythritol 2,4-cyclodiphosphate. 2-Phospho-4-(cytidine 5'-diphospho)-2-C-methyl-D-erythritol <=> 2-C-Methyl-D-erythritol 2,4-cyclodiphosphate + CMP (R05637, EC 4.6.1.12). Catalysed by 2-C-methyl-D-erythritol 2,4-cyclodiphosphate synthase: ispF (CE91St14_14350).
6) 2-C-Methyl-D-erythritol 2,4-cyclodiphosphate <=> 1-Hydroxy-2-methyl-2-butenyl 4-diphosphate. 2-C-Methyl-D-erythritol 2,4-cyclodiphosphate + 2 Reduced ferredoxin <=> 1-Hydroxy-2-methyl-2-butenyl 4-diphosphate + H2O + 2 Oxidized ferredoxin (R08689, EC 1.17.7.1). Catalysed by (E)-4-hydroxy-3-methylbut-2-enyl-diphosphate synthase: ispG (CE91St14_04060). Alternatively: 1-Hydroxy-2-methyl-2-butenyl 4-diphosphate + H2O + Oxidized flavodoxin <=> 2-C-Methyl-D-erythritol 2,4-cyclodiphosphate + Reduced flavodoxin (R10859, EC 1.17.7.3). Catalysed by (E)-4-hydroxy-3-methylbut-2-enyl-diphosphate synthase: ispG.
7) 1-Hydroxy-2-methyl-2-butenyl 4-diphosphate <=> Isopentenyl diphosphate. 1-Hydroxy-2-methyl-2-butenyl 4-diphosphate + 2 Reduced ferredoxin + 2 H+ <=> Isopentenyl diphosphate + 2 Oxidized ferredoxin + H2O (R05884, EC 1.17.7.4). Catalysed by 4-hydroxy-3-methylbut-2-en-1-yl diphosphate reductase: CE91St14_05870.
8) Isopentenyl diphosphate <=> Dimethylallyl diphosphate. Reaction R01123. No gene is listed for this step.

## Lysine biosynthesis, DAP aminotransferase pathway, aspartate => lysine (module M00527, partly present)
1) L-Aspartate <=> 4-Phospho-L-aspartate. ATP + L-Aspartate <=> ADP + 4-Phospho-L-aspartate (R00480, EC 2.7.2.4). Catalysed by aspartate kinase: CE91St14_04680; bifunctional aspartokinase / homoserine dehydrogenase 1: CE91St14_19800.
2) 4-Phospho-L-aspartate <=> L-Aspartate 4-semialdehyde. L-Aspartate 4-semialdehyde + Orthophosphate + NADP+ <=> 4-Phospho-L-aspartate + NADPH + H+ (R02291, EC 1.2.1.11). Catalysed by aspartate-semialdehyde dehydrogenase: asd (CE91St14_01390).
3) L-Aspartate 4-semialdehyde <=> (2S,4S)-4-Hydroxy-2,3,4,5-tetrahydrodipicolinate. L-Aspartate 4-semialdehyde + Pyruvate <=> (2S,4S)-4-Hydroxy-2,3,4,5-tetrahydrodipicolinate + H2O (R10147, EC 4.3.3.7). Catalysed by 4-hydroxy-tetrahydrodipicolinate synthase: dapA (CE91St14_06280).
4) (2S,4S)-4-Hydroxy-2,3,4,5-tetrahydrodipicolinate <=> 2,3,4,5-Tetrahydrodipicolinate. 2,3,4,5-Tetrahydrodipicolinate + NAD+ + H2O <=> (2S,4S)-4-Hydroxy-2,3,4,5-tetrahydrodipicolinate + NADH + H+ (R04198, EC 1.17.1.8). Catalysed by 4-hydroxy-tetrahydrodipicolinate reductase: CE91St14_09070. Alternatively: 2,3,4,5-Tetrahydrodipicolinate + NADP+ + H2O <=> (2S,4S)-4-Hydroxy-2,3,4,5-tetrahydrodipicolinate + NADPH + H+ (R04199, EC 1.17.1.8). Catalysed by 4-hydroxy-tetrahydrodipicolinate reductase: CE91St14_09070.
5) 2,3,4,5-Tetrahydrodipicolinate <=> LL-2,6-Diaminoheptanedioate. LL-2,6-Diaminoheptanedioate + 2-Oxoglutarate <=> 2,3,4,5-Tetrahydrodipicolinate + L-Glutamate + H2O (R07613, EC 2.6.1.83). Catalysed by LL-diaminopimelate aminotransferase: dapL (CE91St14_18180).
6) LL-2,6-Diaminoheptanedioate <=> meso-2,6-Diaminoheptanedioate (R02735, EC 5.1.1.7). Catalysed by diaminopimelate epimerase: dapF (CE91St14_18170).
7) meso-2,6-Diaminoheptanedioate <=> L-Lysine. Reaction R00451. No gene is listed for this step.

## Shikimate pathway, phosphoenolpyruvate + erythrose-4P => chorismate (module M00022, partly present)
1) Phosphoenolpyruvate + D-Erythrose 4-phosphate <=> 2-Dehydro-3-deoxy-D-arabino-heptonate 7-phosphate. Reaction R01826. No gene is listed for this step.
2) 2-Dehydro-3-deoxy-D-arabino-heptonate 7-phosphate <=> 3-Dehydroquinate. 2-Dehydro-3-deoxy-D-arabino-heptonate 7-phosphate <=> 3-Dehydroquinate + Orthophosphate (R03083, EC 4.2.3.4). Catalysed by 3-dehydroquinate synthase: CE91St14_06130.
3) 3-Dehydroquinate <=> 3-Dehydroshikimate. 3-Dehydroquinate <=> 3-Dehydroshikimate + H2O (R03084, EC 4.2.1.10). Catalysed by 3-dehydroquinate dehydratase II: aroQ (CE91St14_05540).
4) 3-Dehydroshikimate <=> Shikimate. Reaction R02413. No gene is listed for this step.
5) Shikimate <=> Shikimate 3-phosphate. ATP + Shikimate <=> ADP + Shikimate 3-phosphate (R02412, EC 2.7.1.71). Catalysed by shikimate kinase: aroK (CE91St14_19930).
6) Shikimate 3-phosphate <=> 5-O-(1-Carboxyvinyl)-3-phosphoshikimate. Phosphoenolpyruvate + Shikimate 3-phosphate <=> Orthophosphate + 5-O-(1-Carboxyvinyl)-3-phosphoshikimate (R03460, EC 2.5.1.19). Catalysed by 3-phosphoshikimate 1-carboxyvinyltransferase: aroA (CE91St14_20310).
7) 5-O-(1-Carboxyvinyl)-3-phosphoshikimate <=> Chorismate. 5-O-(1-Carboxyvinyl)-3-phosphoshikimate <=> Chorismate + Orthophosphate (R01714, EC 4.2.3.5). Catalysed by chorismate synthase: aroC (CE91St14_06600).

## Heme biosynthesis, plants and bacteria, glutamate => heme (module M00121, partly present)
1) L-Glutamate <=> L-Glutamyl-tRNA(Glu). tRNA(Glu) + L-Glutamate + ATP <=> L-Glutamyl-tRNA(Glu) + Diphosphate + AMP (R05578, EC 6.1.1.17). Catalysed by glutamyl-tRNA synthetase: gltX (CE91St14_03600).
2) L-Glutamyl-tRNA(Glu) <=> (S)-4-Amino-5-oxopentanoate. Reaction R04109. No gene is listed for this step.
3) (S)-4-Amino-5-oxopentanoate <=> 5-Aminolevulinate. Reaction R02272. No gene is listed for this step.
4) 5-Aminolevulinate <=> Porphobilinogen. Reaction R00036. No gene is listed for this step.
5) Porphobilinogen <=> Hydroxymethylbilane. Reaction R00084. No gene is listed for this step.
6) Hydroxymethylbilane <=> Uroporphyrinogen III. Hydroxymethylbilane <=> Uroporphyrinogen III + H2O (R03165, EC 4.2.1.75). Catalysed by uroporphyrinogen-III synthase: CE91St14_01730, CE91St14_11950.
7) Uroporphyrinogen III <=> Coproporphyrinogen III. Reaction R03197. No gene is listed for this step.
8) Coproporphyrinogen III <=> Protoporphyrinogen IX. Coproporphyrinogen III + 2 S-Adenosyl-L-methionine <=> Protoporphyrinogen IX + 2 CO2 + 2 L-Methionine + 2 5'-Deoxyadenosine (R06895, EC 1.3.98.3). Catalysed by oxygen-independent coproporphyrinogen III oxidase: CE91St14_06320.
9) Protoporphyrinogen IX <=> Protoporphyrin. Protoporphyrinogen IX + 3 Oxygen <=> Protoporphyrin + 3 Hydrogen peroxide (R03222, EC 1.3.3.4). Catalysed by protoporphyrinogen/coproporphyrinogen III oxidase: CE91St14_11190.
10) Protoporphyrin <=> Heme. Protoporphyrin + Fe2+ <=> Heme + 2 H+ (R00310, EC 4.98.1.1). Catalysed by protoporphyrin/coproporphyrin ferrochelatase: hemH (CE91St14_16500).

## Pantothenate biosynthesis, valine/L-aspartate => pantothenate (module M00119, partly present)
1) L-Valine <=> 3-Methyl-2-oxobutanoic acid. L-Valine + 2-Oxoglutarate <=> 3-Methyl-2-oxobutanoic acid + L-Glutamate (R01214, EC 2.6.1.42). Catalysed by branched-chain amino acid aminotransferase: CE91St14_11720.
2) 3-Methyl-2-oxobutanoic acid <=> 2-Dehydropantoate. 5,10-Methylenetetrahydrofolate + 3-Methyl-2-oxobutanoic acid + H2O <=> Tetrahydrofolate + 2-Dehydropantoate (R01226, EC 2.1.2.11). Catalysed by 3-methyl-2-oxobutanoate hydroxymethyltransferase: panB (CE91St14_00440).
3) 2-Dehydropantoate <=> (R)-Pantoate. Reaction R02472. No gene is listed for this step.
4) New starting compound: L-Aspartate <=> beta-Alanine. L-Aspartate <=> beta-Alanine + CO2 (R00489, EC 4.1.1.11). Catalysed by aspartate 1-decarboxylase: panD (CE91St14_12030).
5) (R)-Pantoate + beta-Alanine <=> Pantothenate. ATP + (R)-Pantoate + beta-Alanine <=> AMP + Diphosphate + Pantothenate (R02473, EC 6.3.2.1). Catalysed by pantoate--beta-alanine ligase: panC (CE91St14_05600).

## Threonine biosynthesis, aspartate => homoserine => threonine (module M00018, partly present)
1) L-Aspartate <=> 4-Phospho-L-aspartate. Reaction R00480 (CE91St14_04680, CE91St14_19800), as in step 1 of module M00527.
2) 4-Phospho-L-aspartate <=> L-Aspartate 4-semialdehyde. Reaction R02291 (asd), as in step 2 of module M00527.
3) L-Aspartate 4-semialdehyde <=> L-Homoserine. L-Homoserine + NAD+ <=> L-Aspartate 4-semialdehyde + NADH + H+ (R01773, EC 1.1.1.3). Catalysed by bifunctional aspartokinase / homoserine dehydrogenase 1: CE91St14_19800. Alternatively: L-Homoserine + NADP+ <=> L-Aspartate 4-semialdehyde + NADPH + H+ (R01775, EC 1.1.1.3). Catalysed by bifunctional aspartokinase / homoserine dehydrogenase 1: CE91St14_19800.
4) L-Homoserine <=> O-Phospho-L-homoserine. Reaction R01771. No gene is listed for this step.
5) O-Phospho-L-homoserine <=> L-Threonine. Reaction R01466. No gene is listed for this step.

## C10-C20 isoprenoid biosynthesis, bacteria (module M00364, partly present)
1) Dimethylallyl diphosphate + Isopentenyl diphosphate <=> Geranyl diphosphate. Dimethylallyl diphosphate + Isopentenyl diphosphate <=> Diphosphate + Geranyl diphosphate (R01658, EC 2.5.1.1). Catalysed by geranylgeranyl diphosphate synthase, type II: CE91St14_04000.
2) Geranyl diphosphate + Isopentenyl diphosphate <=> trans,trans-Farnesyl diphosphate. Geranyl diphosphate + Isopentenyl diphosphate <=> Diphosphate + trans,trans-Farnesyl diphosphate (R02003, EC 2.5.1.10). Catalysed by geranylgeranyl diphosphate synthase, type II: CE91St14_04000.
3) trans,trans-Farnesyl diphosphate + Isopentenyl diphosphate <=> Geranylgeranyl diphosphate. trans,trans-Farnesyl diphosphate + Isopentenyl diphosphate <=> Diphosphate + Geranylgeranyl diphosphate (R02061, EC 2.5.1.29). Catalysed by geranylgeranyl diphosphate synthase, type II: CE91St14_04000.

## Further reactions
(S)-3-Methyl-2-oxopentanoic acid <=> L-Isoleucine. L-Isoleucine + 2-Oxoglutarate <=> (S)-3-Methyl-2-oxopentanoic acid + L-Glutamate (R02199, EC 2.6.1.42). Catalysed by branched-chain amino acid aminotransferase: CE91St14_11720.
Glycine <=> L-Serine. 5,10-Methylenetetrahydrofolate + Glycine + H2O <=> Tetrahydrofolate + L-Serine (R00945, EC 2.1.2.1). Catalysed by glycine hydroxymethyltransferase: glyA (CE91St14_16280).
Glycine <=> Ammonia. Glycine + Tetrahydrofolate + NAD+ <=> 5,10-Methylenetetrahydrofolate + Ammonia + CO2 + NADH + H+ (R01221, EC 1.4.1.27). Catalysed by glycine cleavage system P protein (glycine dehydrogenase): gcvP (CE91St14_07680); dihydrolipoyl dehydrogenase: CE91St14_17180; glycine cleavage system T protein (aminomethyltransferase): gcvT (CE91St14_06950); glycine cleavage system H protein: gcvH (CE91St14_12680).
1,4-Dihydroxy-2-naphthoate + all-trans-Polyprenyl diphosphate <=> Demethylmenaquinol. all-trans-Polyprenyl diphosphate + 1,4-Dihydroxy-2-naphthoate <=> Demethylmenaquinol + Diphosphate + CO2 (R10757, EC 2.5.1.74). Catalysed by 1,4-dihydroxy-2-naphthoate polyprenyltransferase: menA (CE91St14_04670).
Demethylmenaquinol <=> Menaquinol. Demethylmenaquinol + S-Adenosyl-L-methionine <=> Menaquinol + S-Adenosyl-L-homocysteine (R09736, EC 2.1.1.163). Catalysed by demethylmenaquinone methyltransferase / 2-methoxy-6-polyprenyl-1,4-benzoquinol methylase: menG (CE91St14_13750).
2-Methoxy-6-all-trans-polyprenyl-1,4-benzoquinol <=> 5-Methoxy-2-methyl-3-(all-trans-polyprenyl)benzene-1,4-diol. S-Adenosyl-L-methionine + 2-Methoxy-6-all-trans-polyprenyl-1,4-benzoquinol <=> S-Adenosyl-L-homocysteine + 5-Methoxy-2-methyl-3-(all-trans-polyprenyl)benzene-1,4-diol (R09737, EC 2.1.1.201). Catalysed by demethylmenaquinone methyltransferase / 2-methoxy-6-polyprenyl-1,4-benzoquinol methylase: menG.
D-Fructose 6-phosphate <=> D-Mannose 6-phosphate. D-Mannose 6-phosphate <=> D-Fructose 6-phosphate (R00772, EC 5.3.1.8). Catalysed by mannose-6-phosphate isomerase: CE91St14_01450.
D-Mannose 6-phosphate <=> D-Mannose 1-phosphate (R01818, EC 5.4.2.8). Catalysed by phosphomannomutase: CE91St14_06970.
D-Mannose 1-phosphate <=> GDP-mannose. GTP + D-Mannose 1-phosphate <=> Diphosphate + GDP-mannose (R00885, EC 2.7.7.13). Catalysed by mannose-1-phosphate guanylyltransferase: CE91St14_04460, CE91St14_15290.
Uroporphyrinogen III <=> Precorrin 2. 2 S-Adenosyl-L-methionine + Uroporphyrinogen III <=> 2 S-Adenosyl-L-homocysteine + Precorrin 2 (R03194, EC 2.1.1.107). Catalysed by uroporphyrin-III C-methyltransferase: CE91St14_02190.
Anthraniloyl-CoA <=> 2-Methylquinolin-4-ol. Anthraniloyl-CoA + 2 Malonyl-CoA <=> 2-Methylquinolin-4-ol + 3 CO2 + 3 CoA (R12049, EC 2.3.1.-). Catalysed by acyl carrier protein: acpP (CE91St14_17520).
L-Methionine <=> S-Adenosyl-L-methionine. Orthophosphate + Diphosphate + S-Adenosyl-L-methionine <=> ATP + L-Methionine + H2O (R00177, EC 2.5.1.6). Catalysed by S-adenosylmethionine synthetase: metK (CE91St14_05400).
(S)-Malate <=> Oxaloacetate. (S)-Malate + NAD+ <=> Oxaloacetate + NADH + H+ (R00342, EC 1.1.1.37). Catalysed by malate dehydrogenase: CE91St14_16740, CE91St14_17840.
ADP-glucose <=> Amylose. ADP-glucose + Amylose <=> ADP + Amylose (R02421, EC 2.4.1.21). Catalysed by starch synthase: CE91St14_05640.
Amylose <=> Starch (R02110, EC 2.4.1.18). Catalysed by 1,4-alpha-glucan branching enzyme: CE91St14_01440.
L-Glutamine <=> Carbamoyl phosphate. 2 ATP + L-Glutamine + HCO3- + H2O <=> 2 ADP + Orthophosphate + L-Glutamate + Carbamoyl phosphate (R00575, EC 6.3.5.5). Catalysed by carbamoyl-phosphate synthase large subunit: CE91St14_10960.
Chorismate <=> Prephenate (R01715, EC 5.4.99.5). Catalysed by chorismate mutase: CE91St14_13920.
trans,trans-Farnesyl diphosphate <=> di-trans,poly-cis-Undecaprenyl diphosphate. trans,trans-Farnesyl diphosphate + 8 Isopentenyl diphosphate <=> di-trans,poly-cis-Undecaprenyl diphosphate + 8 Diphosphate (R06447, EC 2.5.1.31). Catalysed by undecaprenyl diphosphate synthase: uppS (CE91St14_13480).
trans,trans-Farnesyl diphosphate <=> all-trans-Octaprenyl diphosphate. trans,trans-Farnesyl diphosphate + 5 Isopentenyl diphosphate <=> all-trans-Octaprenyl diphosphate + 5 Diphosphate (R09248, EC 2.5.1.90). Catalysed by octaprenyl-diphosphate synthase: CE91St14_00480.
Acyl-carrier protein + Malonyl-CoA <=> Malonyl-[acyl-carrier protein]. Malonyl-CoA + Acyl-carrier protein <=> CoA + Malonyl-[acyl-carrier protein] (R01626, EC 2.3.1.39). Catalysed by [acyl-carrier-protein] S-malonyltransferase: CE91St14_01110.
Malonyl-CoA <=> Dodecanoyl-[acyl-carrier protein]. Malonyl-CoA + Acetyl-CoA <=> Dodecanoyl-[acyl-carrier protein] (R11671). Catalysed by 3-oxoacyl-[acyl-carrier protein] reductase: CE91St14_01030; enoyl-[acyl-carrier protein] reductase I: CE91St14_04640; [acyl-carrier-protein] S-malonyltransferase: CE91St14_01110.
Oxaloacetate <=> Phosphoenolpyruvate. ATP + Oxaloacetate <=> ADP + Phosphoenolpyruvate + CO2 (R00341, EC 4.1.1.49). Catalysed by phosphoenolpyruvate carboxykinase (ATP): pckA (CE91St14_16630).
Pyruvate <=> Phosphoenolpyruvate. ATP + Pyruvate <=> ADP + Phosphoenolpyruvate (R00200, EC 2.7.1.40). Catalysed by pyruvate kinase: CE91St14_05530.
Pyruvate <=> Acetyl-CoA. Pyruvate + CoA + NAD+ <=> Acetyl-CoA + CO2 + NADH + H+ (R00209, EC 1.2.1.104). Catalysed by dihydrolipoyl dehydrogenase: CE91St14_17180.
